Generated by homology with MetaCyc database (JunGeng/Microbiota-D3): L-serine biosynthesis I
Organism: Streptococcus thermophilus JIM 8232
3 reactions and 3 genes.

- 3-phospho-L-serine + H2O → phosphate + L-serine in the system. 3-phospho-L-serine phosphatase;3-phosphoserine phosphatase;L-3-phosphoserine phosphatase (EC 3.1.3.3), encoded by WP_011681471.1. Rhea 21209; KEGG R00582.
- 2-oxoglutarate + 3-phospho-L-serine ⇌ 3-phosphooxypyruvate + L-glutamate in the system. phosphoserine transaminase;phosphoserine aminotransferase;3-phosphoserine aminotransferase (EC 2.6.1.52), encoded by serC. Rhea 14332; KEGG R04173.
- 3-phospho-D-glycerate + NAD+ ⇌ 3-phosphooxypyruvate + NADH + H+ in the system. D-3-phosphoglycerate dehydrogenase (EC 1.1.1.95), encoded by WP_014621846.1. Rhea 12644; KEGG R01513.